DL (cumbof/muODE): long-chain fatty acid activation
Organism: an organism or community that the file does not name
33 reactions and 1 gene.

- ATP + CoA + Butyrate -> PPi + H+ + AMP + Butyryl-CoA in the cytosol. Butanoate:CoA ligase (AMP-forming) (EC 6.2.1.2, 6.2.1.3), encoded by CP102280_1_1060.
- ATP + CoA + Palmitate -> PPi + H+ + AMP + Palmitoyl-CoA in the cytosol. Palmitate:CoA ligase (AMP-forming) (EC 6.2.1.2, 6.2.1.3), encoded by CP102280_1_1060.
- ATP + CoA + fa1 -> PPi + AMP + fa1coa in the cytosol. FACOAL140(ISO) (EC 6.2.1.2, 6.2.1.3), encoded by CP102280_1_1060.
- ATP + CoA + fa4 -> PPi + AMP + fa4coa in the cytosol. FACOAL150(anteiso) (EC 6.2.1.2, 6.2.1.3), encoded by CP102280_1_1060.
- ATP + CoA + fa3 -> PPi + AMP + fa3coa in the cytosol. FACOAL150(ISO) (EC 6.2.1.2, 6.2.1.3), encoded by CP102280_1_1060.
- ATP + CoA + fa6 -> PPi + AMP + fa6coa in the cytosol. FACOAL160(ISO) (EC 6.2.1.2, 6.2.1.3), encoded by CP102280_1_1060.
- ATP + CoA + fa12 -> PPi + AMP + fa12coa in the cytosol. FACOAL170(anteiso) (EC 6.2.1.2, 6.2.1.3), encoded by CP102280_1_1060.
- ATP + CoA + fa11 -> PPi + AMP + fa11coa in the cytosol. FACOAL170(ISO) (EC 6.2.1.2, 6.2.1.3), encoded by CP102280_1_1060.
- ATP + CoA + Myristic acid -> PPi + H+ + AMP + Myristoyl-CoA in the cytosol. acyl-coenzyme A ligase (EC 6.2.1.2, 6.2.1.3), encoded by CP102280_1_1060.
- ATP [cytosol] + CoA [cytosol] + H+ [extracellular space] + Decanoate [extracellular space] -> PPi [cytosol] + 2 H+ [cytosol] + AMP [cytosol] + Decanoyl-CoA [cytosol]. fatty-acid-CoA ligase (decanoate transport via vectoral Co-A coupling) (EC 6.2.1.2, 6.2.1.3), encoded by CP102280_1_1060.
- ATP [cytosol] + CoA [cytosol] + H+ [extracellular space] + ddca [extracellular space] -> PPi [cytosol] + 2 H+ [cytosol] + AMP [cytosol] + Lauroyl-CoA [cytosol]. fatty-acid-CoA ligase (dodecanoate transport via vectoral Co-A coupling) (EC 6.2.1.2, 6.2.1.3), encoded by CP102280_1_1060.
- ATP [cytosol] + CoA [cytosol] + H+ [extracellular space] + Myristic acid [extracellular space] -> PPi [cytosol] + 2 H+ [cytosol] + AMP [cytosol] + Myristoyl-CoA [cytosol]. fatty-acid-CoA ligase (tetradecanoate transport via vectoral Co-A coupling) (EC 6.2.1.2, 6.2.1.3), encoded by CP102280_1_1060.
- ATP [cytosol] + CoA [cytosol] + H+ [extracellular space] + tetradecenoate [extracellular space] -> PPi [cytosol] + H+ [cytosol] + AMP [cytosol] + Tetradecenoyl-CoA [cytosol]. fatty-acid-CoA ligase (tetradecenoate transport via vectoral Co-A coupling) (EC 6.2.1.2, 6.2.1.3), encoded by CP102280_1_1060.
- ATP [cytosol] + CoA [cytosol] + H+ [extracellular space] + Palmitate [extracellular space] -> PPi [cytosol] + 2 H+ [cytosol] + AMP [cytosol] + Palmitoyl-CoA [cytosol]. fatty-acid-CoA ligase (hexadecanoate transport via vectoral Co-A coupling) (EC 6.2.1.2, 6.2.1.3), encoded by CP102280_1_1060.
- ATP [cytosol] + CoA [cytosol] + H+ [extracellular space] + hexadecenoate [extracellular space] -> PPi [cytosol] + H+ [cytosol] + AMP [cytosol] + Hexadecenoyl-CoA [cytosol]. fatty-acid-CoA ligase (hexadecenoate transport via vectoral Co-A coupling) (EC 6.2.1.2, 6.2.1.3), encoded by CP102280_1_1060.
- ATP [cytosol] + CoA [cytosol] + H+ [extracellular space] + ocdca [extracellular space] -> PPi [cytosol] + 2 H+ [cytosol] + AMP [cytosol] + strcoa [cytosol]. fatty-acid-CoA ligase (octadecanoate transport via vectoral Co-A coupling) (EC 6.2.1.2, 6.2.1.3), encoded by CP102280_1_1060.
- ATP [cytosol] + CoA [cytosol] + H+ [extracellular space] + octadecenoate [extracellular space] -> PPi [cytosol] + H+ [cytosol] + AMP [cytosol] + Octadecenoyl-CoA [cytosol]. fatty-acid-CoA ligase (octadecenoate transport via vectoral Co-A coupling) (EC 6.2.1.2, 6.2.1.3), encoded by CP102280_1_1060.
- ATP [cytosol] + CoA [cytosol] + H+ [extracellular space] + Hexanoate [extracellular space] -> PPi [cytosol] + 2 H+ [cytosol] + AMP [cytosol] + Hexanoyl-CoA [cytosol]. fatty-acid-CoA ligase (hexanoate transport via vectoral Co-A coupling) (EC 6.2.1.2, 6.2.1.3), encoded by CP102280_1_1060.
- ATP [cytosol] + CoA [cytosol] + H+ [extracellular space] + octanoate [extracellular space] -> PPi [cytosol] + 2 H+ [cytosol] + AMP [cytosol] + Octanoyl-CoA [cytosol]. fatty-acid-CoA ligase (octanoate transport via vectoral Co-A coupling) (EC 6.2.1.2, 6.2.1.3), encoded by CP102280_1_1060.
- ATP + CoA + octanoate -> PPi + H+ + AMP + Octanoyl-CoA in the cytosol. octanoyl-CoA ligase (EC 6.2.1.2, 6.2.1.3), encoded by CP102280_1_1060.
- ATP + CoA + octadecynoate -> PPi + AMP + Octadecynoyl-CoA in the cytosol. fatty-acid--CoA ligase (octadecynoate) (EC 6.2.1.2, 6.2.1.3), encoded by CP102280_1_1060.
- ATP + CoA + ocdca -> PPi + H+ + AMP + strcoa in the cytosol. acyl-coenzyme A ligase (EC 6.2.1.2, 6.2.1.3), encoded by CP102280_1_1060.
- ATP + CoA + ddca -> PPi + H+ + AMP + Lauroyl-CoA in the cytosol. acyl-coenzyme A ligase (EC 6.2.1.2, 6.2.1.3), encoded by CP102280_1_1060.
- ATP + CoA + Decanoate -> PPi + H+ + AMP + Decanoyl-CoA in the cytosol. fatty-acid--CoA ligase (decanoate), peroxisomal (EC 6.2.1.2, 6.2.1.3), encoded by CP102280_1_1060.
- ATP + CoA + Fatty acid (Iso-C16:1) <-> PPi + H+ + AMP + Iso-C16:1 CoA in the cytosol. fatty-acid--CoA ligase (Iso-C16:1) (EC 6.2.1.2, 6.2.1.3), encoded by CP102280_1_1060.
- ATP + CoA + Fatty acid (Anteiso-C17:1) <-> PPi + H+ + AMP + Anteiso-C17:1 CoA in the cytosol. fatty-acid--CoA ligase (anteiso-C17:1) (EC 6.2.1.2, 6.2.1.3), encoded by CP102280_1_1060.
- ATP + CoA + Fatty acid (Iso-C17:1) <-> PPi + H+ + AMP + Iso-C17:1 CoA in the cytosol. fatty-acid--CoA ligase (Iso-C17:1) (EC 6.2.1.2, 6.2.1.3), encoded by CP102280_1_1060.
- ATP + CoA + fa1 -> PPi + AMP + Iso-C14:0 CoA in the cytosol. fatty-acid--CoA ligase (Iso-C14:0) (EC 6.2.1.2, 6.2.1.3), encoded by CP102280_1_1060.
- ATP + CoA + fa4 -> PPi + AMP + Anteiso-C15:0 CoA in the cytosol. fatty-acid--CoA ligase (anteiso-C15:0) (EC 6.2.1.2, 6.2.1.3), encoded by CP102280_1_1060.
- ATP + CoA + fa3 -> PPi + AMP + Iso-C15:0 CoA in the cytosol. fatty-acid--CoA ligase (Iso-C15:0) (EC 6.2.1.2, 6.2.1.3), encoded by CP102280_1_1060.
- ATP + CoA + fa6 -> PPi + AMP + Iso-C16:0 CoA in the cytosol. fatty-acid--CoA ligase (Iso-C16:0) (EC 6.2.1.2, 6.2.1.3), encoded by CP102280_1_1060.
- ATP + CoA + fa11 -> PPi + AMP + Iso-C17:0 CoA in the cytosol. fatty-acid--CoA ligase (Iso-C17:0) (EC 6.2.1.2, 6.2.1.3), encoded by CP102280_1_1060.
- ATP + CoA + Oleate -> PPi + H+ + AMP + cis-octadec-9-enoyl-coa in the cytosol. acyl coa transferase (c18:1(c9)) (EC 6.2.1.2, 6.2.1.3), encoded by CP102280_1_1060.